Base excision repair - Haemophilus influenzae R2846 (nontypeable)
KEGG pathway hie03410
Organism: Haemophilus influenzae R2846 (nontypeable) (Prokaryotes > Bacteria > other Gammaproteobacteria > Haemophilus)
Projected from a reference pathway through KEGG orthologs, so not all of it need apply to this organism.
Class: Genetic Information Processing > Replication and repair

Base excision repair (BER) is the predominant DNA damage repair pathway for the processing of small base lesions, derived from oxidation and alkylation damages. BER is normally defined as DNA repair initiated by lesion-specific DNA glycosylases and completed by either of the two sub-pathways: short-patch BER where only one nucleotide is replaced and long-patch BER where 2-13 nucleotides are replaced. Each sub-pathway of BER relies on the formation of protein complexes that assemble at the site of the DNA lesion and facilitate repair in a coordinated fashion. This process of complex formation appears to provide an increase in specificity and efficiency to the BER pathway, thereby facilitating the maintenance of genome integrity by preventing the accumulation of highly toxic repair intermediates.

Genes:
  nth (R2846_0702): DNA glycosylase and apyrimidinic (AP) lyase (endonuclease III) [K10773; EC 3.2.2.-, 4.2.99.18]
  ung (R2846_0629): Uracil DNA glycosylase [K03648; EC 3.2.2.27]
  mutY (R2846_1566): A/G-specific adenine glycosylase [K03575; EC 3.2.2.31]
  mutM (R2846_1364): Formamidopyrimidine-DNA glycosylase [K10563; EC 3.2.2.23, 4.2.99.18]
  tagI (R2846_1681): DNA-3-methyladenine glycosidase I [K01246; EC 3.2.2.20]
  xthA (R2846_0606): Exodeoxyribonuclease III [K01142; EC 3.1.11.2]
  polA (R2846_1472): DNA polymerase I [K02335; EC 2.7.7.7]
  recJ (R2846_1130): Single-stranded-DNA-specific exonuclease RecJ [K07462; EC 3.1.-.-]
  lig (R2846_1238): NAD-dependent DNA ligase [K01972; EC 6.5.1.2]
